Lipoic acid metabolism - Burkholderiales bacterium GJ-E10
KEGG pathway bbag00785
Organism: Burkholderiales bacterium GJ-E10 (Prokaryotes > Bacteria > Betaproteobacteria > unclassified Burkholderiales)
The steps and any description are KEGG's general ones. This genome's genes are matched to them by orthology.
Only part of this genome's gene assignments is listed here.
Class: Metabolism > Metabolism of cofactors and vitamins

Pyruvate oxidation, pyruvate => acetyl-CoA (module M00307, complete in this genome)
1. Pyruvate + Thiamin diphosphate => 2-(alpha-Hydroxyethyl)thiamine diphosphate. Pyruvate + Thiamin diphosphate <=> 2-(alpha-Hydroxyethyl)thiamine diphosphate + CO2 (R00014, EC 1.2.4.1). Catalysed by pyruvate dehydrogenase E1 component: E1O_16280.
2. 2-(alpha-Hydroxyethyl)thiamine diphosphate + Enzyme N6-(lipoyl)lysine <=> [Dihydrolipoyllysine-residue acetyltransferase] S-acetyldihydrolipoyllysine + Thiamin diphosphate (R03270, EC 1.2.4.1). Catalysed by pyruvate dehydrogenase E1 component: E1O_16280.
3. [Dihydrolipoyllysine-residue acetyltransferase] S-acetyldihydrolipoyllysine => Acetyl-CoA + Enzyme N6-(dihydrolipoyl)lysine. Acetyl-CoA + Enzyme N6-(dihydrolipoyl)lysine <=> CoA + [Dihydrolipoyllysine-residue acetyltransferase] S-acetyldihydrolipoyllysine (R02569, EC 2.3.1.12). Catalysed by pyruvate dehydrogenase E2 component (dihydrolipoyllysine-residue acetyltransferase): E1O_16270.
* Alternative to steps 1-3: Pyruvate => Acetyl-CoA. Pyruvate + CoA + NAD+ <=> Acetyl-CoA + CO2 + NADH + H+ (R00209, EC 1.2.1.104). Catalysed by pyruvate dehydrogenase E1 component: E1O_16280; dihydrolipoyl dehydrogenase: E1O_15680, E1O_15850, E1O_16250; pyruvate dehydrogenase E2 component (dihydrolipoyllysine-residue acetyltransferase): E1O_16270. Alternatively: 2 Reduced ferredoxin + Acetyl-CoA + CO2 + 2 H+ <=> 2 Oxidized ferredoxin + Pyruvate + CoA (R01196, EC 1.2.7.1). Catalysed by pyruvate-ferredoxin/flavodoxin oxidoreductase: E1O_20430. Alternatively: Pyruvate + CoA + Oxidized flavodoxin <=> Acetyl-CoA + CO2 + Reduced flavodoxin (R10866, EC 1.2.8.1). Catalysed by pyruvate-ferredoxin/flavodoxin oxidoreductase: E1O_20430.
4. Enzyme N6-(dihydrolipoyl)lysine <=> Enzyme N6-(lipoyl)lysine. Enzyme N6-(dihydrolipoyl)lysine + NAD+ <=> Enzyme N6-(lipoyl)lysine + NADH + H+ (R07618, EC 1.8.1.4). Catalysed by dihydrolipoyl dehydrogenase: E1O_15680, E1O_15850, E1O_16250.

Lipoic acid biosynthesis, plants and bacteria, octanoyl-ACP => dihydrolipoyl-E2/H (module M00881, complete in this genome)
1. Octanoyl-[acp] => [Lipoyl-carrier protein E2]-N6-octanoyl-L-lysine. Octanoyl-[acp] + Lipoyl-carrier protein E2 <=> [Lipoyl-carrier protein E2]-N6-octanoyl-L-lysine + Acyl-carrier protein (R12427, EC 2.3.1.181). Catalysed by lipoyl(octanoyl) transferase: E1O_29520.
2. [Lipoyl-carrier protein E2]-N6-octanoyl-L-lysine => Enzyme N6-(dihydrolipoyl)lysine. [Lipoyl-carrier protein E2]-N6-octanoyl-L-lysine + [Fe-S] cluster scaffold protein carrying a [4Fe-4S]2+ cluster + 2 S-Adenosyl-L-methionine + 2 Reduced [2Fe-2S] ferredoxin + 8 H+ <=> Enzyme N6-(dihydrolipoyl)lysine + [Fe-S] cluster scaffold protein + 2 Hydrogen sulfide + 4 Fe2+ + 2 L-Methionine + 2 5'-Deoxyadenosine + 2 Oxidized [2Fe-2S] ferredoxin (R12423, EC 2.8.1.8). Catalysed by lipoyl synthase: E1O_29530.
3. From the substrate of step 1: Octanoyl-[acp] => [Glycine cleavage system H]-N6-octanoyl-L-lysine. Octanoyl-[acp] + Glycine cleavage system H <=> [Glycine cleavage system H]-N6-octanoyl-L-lysine + Acyl-carrier protein (R12428, EC 2.3.1.181). Catalysed by lipoyl(octanoyl) transferase: E1O_29520.
4. [Glycine cleavage system H]-N6-octanoyl-L-lysine => Dihydrolipoylprotein. [Glycine cleavage system H]-N6-octanoyl-L-lysine + [Fe-S] cluster scaffold protein carrying a [4Fe-4S]2+ cluster + 2 S-Adenosyl-L-methionine + 2 Reduced [2Fe-2S] ferredoxin + 8 H+ <=> Dihydrolipoylprotein + [Fe-S] cluster scaffold protein + 2 Hydrogen sulfide + 4 Fe2+ + 2 L-Methionine + 2 5'-Deoxyadenosine + 2 Oxidized [2Fe-2S] ferredoxin (R12424, EC 2.8.1.8). Catalysed by lipoyl synthase: E1O_29530.

Glycine cleavage system (module M00621, complete in this genome)
1. Glycine + Lipoylprotein <=> [Protein]-S8-aminomethyldihydrolipoyllysine + CO2 (R03425, EC 1.4.4.2). Catalysed by glycine cleavage system P protein (glycine dehydrogenase): E1O_01220.
2. [Protein]-S8-aminomethyldihydrolipoyllysine + Tetrahydrofolate <=> Dihydrolipoylprotein + 5,10-Methylenetetrahydrofolate + Ammonia (R04125, EC 2.1.2.10). Catalysed by glycine cleavage system T protein (aminomethyltransferase): E1O_01200.
3. Dihydrolipoylprotein <=> Lipoylprotein. Dihydrolipoylprotein + NAD+ <=> Lipoylprotein + NADH + H+ (R03815, EC 1.8.1.4). Catalysed by dihydrolipoyl dehydrogenase: E1O_15680, E1O_15850, E1O_16250.
4. From the substrate of step 2: Glycine + Tetrahydrofolate => Ammonia + 5,10-Methylenetetrahydrofolate. Glycine + Tetrahydrofolate + NAD+ <=> 5,10-Methylenetetrahydrofolate + Ammonia + CO2 + NADH + H+ (R01221, EC 1.4.1.27). Catalysed by glycine cleavage system P protein (glycine dehydrogenase): E1O_01220; dihydrolipoyl dehydrogenase: E1O_15680, E1O_15850, E1O_16250; glycine cleavage system T protein (aminomethyltransferase): E1O_01200; glycine cleavage system H protein: E1O_01210.

Further reactions
* 2-Oxoglutarate + Thiamin diphosphate => 3-Carboxy-1-hydroxypropyl-ThPP. 2-Oxoglutarate + Thiamin diphosphate <=> 3-Carboxy-1-hydroxypropyl-ThPP + CO2 (R00621, EC 1.2.4.2). Catalysed by 2-oxoglutarate dehydrogenase E1 component: E1O_15700.
* 3-Carboxy-1-hydroxypropyl-ThPP + Enzyme N6-(lipoyl)lysine <=> [Dihydrolipoyllysine-residue succinyltransferase] S-succinyldihydrolipoyllysine + Thiamin diphosphate (R03316, EC 1.2.4.2). Catalysed by 2-oxoglutarate dehydrogenase E1 component: E1O_15700.
* [Dihydrolipoyllysine-residue succinyltransferase] S-glutaryldihydrolipoyllysine => Enzyme N6-(dihydrolipoyl)lysine + Glutaryl-CoA. Glutaryl-CoA + Enzyme N6-(dihydrolipoyl)lysine <=> CoA + [Dihydrolipoyllysine-residue succinyltransferase] S-glutaryldihydrolipoyllysine (R02571, EC 2.3.1.61). Catalysed by 2-oxoglutarate dehydrogenase E2 component (dihydrolipoamide succinyltransferase): E1O_15690.
* [Dihydrolipoyllysine-residue succinyltransferase] S-succinyldihydrolipoyllysine => Succinyl-CoA + Enzyme N6-(dihydrolipoyl)lysine. Succinyl-CoA + Enzyme N6-(dihydrolipoyl)lysine <=> CoA + [Dihydrolipoyllysine-residue succinyltransferase] S-succinyldihydrolipoyllysine (R02570, EC 2.3.1.61). Catalysed by 2-oxoglutarate dehydrogenase E2 component (dihydrolipoamide succinyltransferase): E1O_15690.

Modules complete in this genome
* Glycine cleavage system (M00621)
* Pyruvate oxidation, pyruvate => acetyl-CoA (M00307)
* Lipoic acid biosynthesis, plants and bacteria, octanoyl-ACP => dihydrolipoyl-E2/H (M00881)
